(S)-propane-1,2-diol degradation in an organism or community that the file does not name
Subsystem of MGYG000316425.gff (ParkinsonLab/ChickenGIT_modeling), a genome-scale metabolic model of an organism or community that the file does not name. It holds 19 reactions and 3 genes.
The model file names no subsystems; reactions are grouped by the subsystem or pathway that their identifiers have in BiGG, VMH, KEGG or MetaCyc, so a group may be only a fragment of its pathway.

1. Ethanol:NAD+ oxidoreductase, EC 1.1.1.1
   NAD + Ethanol ⇌ H+ + NADH + Acetaldehyde  (cytosol)
   Genes: MGYG000316425_5_1666_2697

2. propanoyl-CoA:phosphate propanoyltransferase, EC 2.3.1.222
   Phosphate + Propionyl-CoA ⇌ CoA + Propionyl phosphate  (cytosol)
   Genes: MGYG000316425_4_36886_37836

3. Glycerol:NAD+ oxidoreductase, EC 1.1.1.1
   NAD + Glycerol ⇌ H+ + NADH + D-Glyceraldehyde  (cytosol)
   Genes: MGYG000316425_5_1666_2697

4. Retinol:NAD+ oxidoreductase, EC 1.1.1.1
   NAD + Retinol ⇌ H+ + NADH + Retinal  (cytosol)
   Genes: MGYG000316425_5_1666_2697

5. Propane-1,3-diol:NAD+ 1-oxidoreductase, EC 1.1.1.1
   H+ + NADH + Propanal ⇌ NAD + Optal  (cytosol)
   Genes: MGYG000316425_5_1666_2697

6. Phenylethylalcohol:NAD+ oxidoreductase, EC 1.1.1.1
   NAD + 2-phenylethanol ⇌ H+ + NADH + alpha-Tolualdehyde  (cytosol)
   Genes: MGYG000316425_5_1666_2697

7. ATP:branched-chain-fatty-acid 1-phosphotransferase, EC 2.7.2.7, 2.7.2.1, 2.7.2.15, 2.7.2.14
   ATP + H+ + Isobutyrate ⇌ ADP + 2-Methylpropionyl phosphate  (cytosol)
   Genes: MGYG000316425_4_37842_39038

8. 4-Hydroxyphenylethanol:NAD+ oxidoreductase, EC 1.1.1.1
   NAD + Tyrosol ⇌ H+ + NADH + 4-Hydroxyphenylacetaldehyde  (cytosol)
   Genes: MGYG000316425_5_1666_2697

9. rxn03282, EC 1.1.1.1
   NAD + 5beta-Cholestane-3alpha,7alpha,26-triol ⇌ H+ + NADH + 3alpha,7alpha-Dihydroxy-5beta-cholestan-26-al  (cytosol)
   Genes: MGYG000316425_5_1666_2697

10. 3,4-Dihydroxyphenylethyleneglycol:NAD+ oxidoreductase, EC 1.1.1.1
   NAD + 3,4-Dihydroxyphenylethyleneglycol ⇌ H+ + NADH + 3,4-Dihydroxymandelaldehyde  (cytosol)
   Genes: MGYG000316425_5_1666_2697

11. 3-Methylbutanol:NAD(P) oxidoreductase, EC 1.1.1.1
   NAD + Isoamyl alcohol ⇌ H+ + NADH + 3-Methylbutanal  (cytosol)
   Genes: MGYG000316425_5_1666_2697

12. 1-hydroxymethylnaphthalene:NAD+ oxidoreductase, EC 1.1.1.1
   NAD + 1-Naphthalenemethanol ⇌ H+ + NADH + 1-Naphthaldehyde  (cytosol)
   Genes: MGYG000316425_5_1666_2697

13. (2-naphthyl)methanol:NAD+ oxidoreductase, EC 1.1.1.1
   NAD + (2-Naphthyl)methanol ⇌ H+ + NADH + 2-Naphthaldehyde  (cytosol)
   Genes: MGYG000316425_5_1666_2697

14. Trichloroethanol:NAD+ oxidoreductase, EC 1.1.1.1
   H+ + NADH + Chloral hydrate → H2O + NAD + Trichloroethanol  (cytosol)
   Genes: MGYG000316425_5_1666_2697

15. alcophosphamide:NAD+ oxidoreductase, EC 1.1.1.1
   H+ + NADH + Aldophosphamide ⇌ NAD + Alcophosphamide  (cytosol)
   Genes: MGYG000316425_5_1666_2697

16. 2-phenyl-1,3-propanediol monocarbamate:NAD+ oxidoreductase, EC 1.1.1.1
   NAD + 2-Phenyl-1,3-propanediol monocarbamate ⇌ H+ + NADH + 3-Carbamoyl-2-phenylpropionaldehyde  (cytosol)
   Genes: MGYG000316425_5_1666_2697

17. 4-hydroxy-5-phenyltetrahydro-1,3-oxazin-2-one:NAD+ oxidoreductase, EC 1.1.1.1
   NAD + 4-Hydroxy-5-phenyltetrahydro-1,3-oxazin-2-one ⇌ H+ + NADH + 5-Phenyl-1,3-oxazinane-2,4-dione  (cytosol)
   Genes: MGYG000316425_5_1666_2697

18. trans-3-Chloro-2-propene-1-ol:NAD+ oxidoreductase, EC 1.1.1.1
   NAD + trans-3-Chloro-2-propene-1-ol ⇌ H+ + NADH + 3-Chloroallyl aldehyde  (cytosol)
   Genes: MGYG000316425_5_1666_2697

19. cis-3-Chloro-2-propene-1-ol:NAD+ oxidoreductase, EC 1.1.1.1
   NAD + cis-3-Chloro-2-propene-1-ol ⇌ H+ + NADH + cis-3-Chloroallyl aldehyde  (cytosol)
   Genes: MGYG000316425_5_1666_2697